One subsystem of test (arendma/Crekapp), a genome-scale metabolic model of an organism or community that the file does not name: 305 reactions and 28 genes (part 1 of 3).

1. enoyl-[acyl-carrier-protein] reductase (NADPH) (n-C4:0), EC 1.3.1.10
   But-2-enoyl-[acyl-carrier protein] + H+ + NADPH → Butyryl-ACP (n-C4:0ACP) + NADP+  (chloroplast)
   Genes: A0A2K3E708 and Q6UKY5

2. 3-oxoacyl-[acyl-carrier-protein] synthase (n-C6:0) (arm)
   Butyryl-ACP (n-C4:0ACP) + Malonyl-[acyl-carrier protein] → pmet_3OAS60  (chloroplast)
   Genes: (Q6UKY5 and A0A2K3DAB3) or (Q6UKY5 and A0A2K3CQF4) or (Q6UKY5 and A0A2K3DTB8) or (Q6UKY5 and A8JCK1) or (Q6UKY5 and A0A2K3D7U3)

3. 3-oxoacyl-[acyl-carrier-protein] synthase (n-C6:0) (No1)
   0.0034722 prot_A0A2K3DAB3 [cytosol] + 0.0034722 prot_Q6UKY5 [cytosol] + pmet_3OAS60 [chloroplast] → 3-Oxohexanoyl-[acyl-carrier protein] [chloroplast] + acyl carrier protein [chloroplast] + CO2 [chloroplast]
   Genes: Q6UKY5 and A0A2K3DAB3

4. 3-oxoacyl-[acyl-carrier-protein] reductase (n-C6:0) (arm)
   3-Oxohexanoyl-[acyl-carrier protein] + H+ + NADPH → pmet_3OAR60  (chloroplast)
   Genes: (Q6UKY5 and A0A2K3CQF4) or (Q6UKY5 and Q84X75) or (Q6UKY5 and A8JBX4) or (Q6UKY5 and A8HN44)

5. 3-oxoacyl-[acyl-carrier-protein] reductase (n-C6:0) (No1)
   7.1408e-08 prot_A0A2K3CQF4 [cytosol] + 7.1408e-08 prot_Q6UKY5 [cytosol] + pmet_3OAR60 [chloroplast] → (R)-3-Hydroxyhexanoyl-[acyl-carrier protein] [chloroplast] + NADP+ [chloroplast]
   Genes: Q6UKY5 and A0A2K3CQF4

6. 3-hydroxyacyl-[acyl-carrier-protein] dehydratase (n-C6:0) (No1)
   (R)-3-Hydroxyhexanoyl-[acyl-carrier protein] [chloroplast] + 7.1408e-08 prot_A0A2K3CQF4 [cytosol] + 7.1408e-08 prot_Q6UKY5 [cytosol] → H2O [chloroplast] + trans-Hex-2-enoyl-[acyl-carrier protein] [chloroplast]
   Genes: Q6UKY5 and A0A2K3CQF4

7. enoyl-[acyl-carrier-protein] reductase (NADH) (n-C6:0) (arm)
   H+ + NADH + trans-Hex-2-enoyl-[acyl-carrier protein] → pmet_EAR60x  (chloroplast)
   Genes: (Q6UKY5 and A0A2K3CQF4) or (Q6UKY5 and A0A2K3DQI2)

8. enoyl-[acyl-carrier-protein] reductase (NADH) (n-C6:0) (No1)
   7.1408e-08 prot_A0A2K3CQF4 [cytosol] + 7.1408e-08 prot_Q6UKY5 [cytosol] + pmet_EAR60x [chloroplast] → Hexanoyl-ACP (n-C6:0ACP) [chloroplast] + NAD+ [chloroplast]
   Genes: Q6UKY5 and A0A2K3CQF4

9. 3-oxoacyl-[acyl-carrier-protein] synthase (n-C8:0) (arm)
   Hexanoyl-ACP (n-C6:0ACP) + Malonyl-[acyl-carrier protein] → pmet_3OAS80  (chloroplast)
   Genes: (Q6UKY5 and A0A2K3DAB3) or (Q6UKY5 and A0A2K3CQF4) or (Q6UKY5 and A0A2K3DTB8) or (Q6UKY5 and A8JCK1) or (Q6UKY5 and A0A2K3D7U3)

10. 3-oxoacyl-[acyl-carrier-protein] synthase (n-C8:0) (No1)
   0.0034722 prot_A0A2K3DAB3 [cytosol] + 0.0034722 prot_Q6UKY5 [cytosol] + pmet_3OAS80 [chloroplast] → 3-Oxooctanoyl-[acyl-carrier protein] [chloroplast] + acyl carrier protein [chloroplast] + CO2 [chloroplast]
   Genes: Q6UKY5 and A0A2K3DAB3

11. 3-oxoacyl-[acyl-carrier-protein] reductase (n-C8:0) (arm)
   3-Oxooctanoyl-[acyl-carrier protein] + H+ + NADPH → pmet_3OAR80  (chloroplast)
   Genes: (Q6UKY5 and A0A2K3CQF4) or (Q6UKY5 and Q84X75) or (Q6UKY5 and A8JBX4) or (Q6UKY5 and A8HN44)

12. 3-oxoacyl-[acyl-carrier-protein] reductase (n-C8:0) (No1)
   7.1408e-08 prot_A0A2K3CQF4 [cytosol] + 7.1408e-08 prot_Q6UKY5 [cytosol] + pmet_3OAR80 [chloroplast] → (R)-3-Hydroxyoctanoyl-[acyl-carrier protein] [chloroplast] + NADP+ [chloroplast]
   Genes: Q6UKY5 and A0A2K3CQF4

13. 3-hydroxyacyl-[acyl-carrier-protein] dehydratase (n-C8:0) (arm)
   (R)-3-Hydroxyoctanoyl-[acyl-carrier protein] → pmet_3HAD80  (chloroplast)
   Genes: (Q6UKY5 and A0A2K3CQF4) or (Q6UKY5 and A0A2K3DYV4)

14. 3-hydroxyacyl-[acyl-carrier-protein] dehydratase (n-C8:0) (No1)
   7.1408e-08 prot_A0A2K3CQF4 [cytosol] + 7.1408e-08 prot_Q6UKY5 [cytosol] + pmet_3HAD80 [chloroplast] → H2O [chloroplast] + trans-Oct-2-enoyl-[acyl-carrier protein] [chloroplast]
   Genes: Q6UKY5 and A0A2K3CQF4

15. enoyl-[acyl-carrier-protein] reductase (NADH) (n-C8:0) (arm)
   H+ + NADH + trans-Oct-2-enoyl-[acyl-carrier protein] → pmet_EAR80x  (chloroplast)
   Genes: (Q6UKY5 and A0A2K3CQF4) or (Q6UKY5 and A0A2K3DQI2)

16. enoyl-[acyl-carrier-protein] reductase (NADH) (n-C8:0) (No1)
   7.1408e-08 prot_A0A2K3CQF4 [cytosol] + 7.1408e-08 prot_Q6UKY5 [cytosol] + pmet_EAR80x [chloroplast] → NAD+ [chloroplast] + Octanoyl-ACP (n-C8:0ACP) [chloroplast]
   Genes: Q6UKY5 and A0A2K3CQF4

17. 3-oxoacyl-[acyl-carrier-protein] synthase (n-C10:0) (arm)
   Malonyl-[acyl-carrier protein] + Octanoyl-ACP (n-C8:0ACP) → pmet_3OAS100  (chloroplast)
   Genes: (Q6UKY5 and A0A2K3DAB3) or (Q6UKY5 and A0A2K3CQF4) or (Q6UKY5 and A0A2K3DTB8) or (Q6UKY5 and A8JCK1) or (Q6UKY5 and A0A2K3D7U3)

18. 3-oxoacyl-[acyl-carrier-protein] synthase (n-C10:0) (No1)
   0.0034722 prot_A0A2K3DAB3 [cytosol] + 0.0034722 prot_Q6UKY5 [cytosol] + pmet_3OAS100 [chloroplast] → 3-Oxodecanoyl-[acyl-carrier protein] [chloroplast] + acyl carrier protein [chloroplast] + CO2 [chloroplast]
   Genes: Q6UKY5 and A0A2K3DAB3

19. 3-oxoacyl-[acyl-carrier-protein] reductase (n-C10:0) (arm)
   3-Oxodecanoyl-[acyl-carrier protein] + H+ + NADPH → pmet_3OAR100  (chloroplast)
   Genes: (Q6UKY5 and A0A2K3CQF4) or (Q6UKY5 and Q84X75) or (Q6UKY5 and A8JBX4) or (Q6UKY5 and A8HN44)

20. 3-oxoacyl-[acyl-carrier-protein] reductase (n-C10:0) (No1)
   7.1408e-08 prot_A0A2K3CQF4 [cytosol] + 7.1408e-08 prot_Q6UKY5 [cytosol] + pmet_3OAR100 [chloroplast] → (R)-3-Hydroxydecanoyl-[acyl-carrier protein] [chloroplast] + NADP+ [chloroplast]
   Genes: Q6UKY5 and A0A2K3CQF4

21. 3-hydroxyacyl-[acyl-carrier-protein] dehydratase (n-C10:0) (arm)
   (R)-3-Hydroxydecanoyl-[acyl-carrier protein] → pmet_3HAD100  (chloroplast)
   Genes: (Q6UKY5 and A0A2K3CQF4) or (Q6UKY5 and A0A2K3DYV4)

22. 3-hydroxyacyl-[acyl-carrier-protein] dehydratase (n-C10:0) (No1)
   7.1408e-08 prot_A0A2K3CQF4 [cytosol] + pmet_3HAD100 [chloroplast] + 7.1408e-08 prot_Q6UKY5 [cytosol] → H2O [chloroplast] + trans-Dec-2-enoyl-[acyl-carrier protein] [chloroplast]
   Genes: Q6UKY5 and A0A2K3CQF4

23. enoyl-[acyl-carrier-protein] reductase (NADH) (n-C10:0) (arm)
   H+ + NADH + trans-Dec-2-enoyl-[acyl-carrier protein] → pmet_EAR100x  (chloroplast)
   Genes: (Q6UKY5 and A0A2K3CQF4) or (Q6UKY5 and A0A2K3DQI2)

24. enoyl-[acyl-carrier-protein] reductase (NADH) (n-C10:0) (No1)
   7.1408e-08 prot_A0A2K3CQF4 [cytosol] + 7.1408e-08 prot_Q6UKY5 [cytosol] + pmet_EAR100x [chloroplast] → Decanoyl-ACP (n-C10:0ACP) [chloroplast] + NAD+ [chloroplast]
   Genes: Q6UKY5 and A0A2K3CQF4

25. 3-oxoacyl-[acyl-carrier-protein] synthase (n-C12:0) (arm)
   Decanoyl-ACP (n-C10:0ACP) + Malonyl-[acyl-carrier protein] → pmet_3OAS120  (chloroplast)
   Genes: (Q6UKY5 and A0A2K3DAB3) or (Q6UKY5 and A0A2K3CQF4) or (Q6UKY5 and A0A2K3DTB8) or (Q6UKY5 and A8JCK1) or (Q6UKY5 and A0A2K3D7U3)

26. 3-oxoacyl-[acyl-carrier-protein] synthase (n-C12:0) (No1)
   0.0034722 prot_A0A2K3DAB3 [cytosol] + 0.0034722 prot_Q6UKY5 [cytosol] + pmet_3OAS120 [chloroplast] → 3-Oxododecanoyl-[acyl-carrier protein] [chloroplast] + acyl carrier protein [chloroplast] + CO2 [chloroplast]
   Genes: Q6UKY5 and A0A2K3DAB3

27. 3-oxoacyl-[acyl-carrier-protein] reductase (n-C12:0) (arm)
   3-Oxododecanoyl-[acyl-carrier protein] + H+ + NADPH → pmet_3OAR120  (chloroplast)
   Genes: (Q6UKY5 and A0A2K3CQF4) or (Q6UKY5 and Q84X75) or (Q6UKY5 and A8JBX4) or (Q6UKY5 and A8HN44)

28. 3-oxoacyl-[acyl-carrier-protein] reductase (n-C12:0) (No1)
   7.1408e-08 prot_A0A2K3CQF4 [cytosol] + 7.1408e-08 prot_Q6UKY5 [cytosol] + pmet_3OAR120 [chloroplast] → (R)-3-Hydroxydodecanoyl-[acyl-carrier protein] [chloroplast] + NADP+ [chloroplast]
   Genes: Q6UKY5 and A0A2K3CQF4

29. 3-hydroxyacyl-[acyl-carrier-protein] dehydratase (n-C12:0) (arm)
   (R)-3-Hydroxydodecanoyl-[acyl-carrier protein] → pmet_3HAD120  (chloroplast)
   Genes: (Q6UKY5 and A0A2K3CQF4) or (Q6UKY5 and A0A2K3DYV4)

30. 3-hydroxyacyl-[acyl-carrier-protein] dehydratase (n-C12:0) (No1)
   7.1408e-08 prot_A0A2K3CQF4 [cytosol] + 7.1408e-08 prot_Q6UKY5 [cytosol] + pmet_3HAD120 [chloroplast] → H2O [chloroplast] + trans-Dodec-2-enoyl-[acyl-carrier protein] [chloroplast]
   Genes: Q6UKY5 and A0A2K3CQF4

31. enoyl-[acyl-carrier-protein] reductase (NADH) (n-C12:0) (arm)
   H+ + NADH + trans-Dodec-2-enoyl-[acyl-carrier protein] → pmet_EAR120x  (chloroplast)
   Genes: (Q6UKY5 and A0A2K3CQF4) or (Q6UKY5 and A0A2K3DQI2)

32. enoyl-[acyl-carrier-protein] reductase (NADH) (n-C12:0) (No1)
   7.1408e-08 prot_A0A2K3CQF4 [cytosol] + 7.1408e-08 prot_Q6UKY5 [cytosol] + pmet_EAR120x [chloroplast] → Dodecanoyl-ACP (n-C12:0ACP) [chloroplast] + NAD+ [chloroplast]
   Genes: Q6UKY5 and A0A2K3CQF4

33. 3-oxoacyl-[acyl-carrier-protein] synthase (n-C14:0) (arm)
   Dodecanoyl-ACP (n-C12:0ACP) + Malonyl-[acyl-carrier protein] → pmet_3OAS140  (chloroplast)
   Genes: (Q6UKY5 and A0A2K3DAB3) or (Q6UKY5 and A0A2K3CQF4) or (Q6UKY5 and A0A2K3DTB8) or (Q6UKY5 and A8JCK1) or (Q6UKY5 and A0A2K3D7U3)

34. 3-oxoacyl-[acyl-carrier-protein] synthase (n-C14:0) (No1)
   0.0034722 prot_A0A2K3DAB3 [cytosol] + 0.0034722 prot_Q6UKY5 [cytosol] + pmet_3OAS140 [chloroplast] → 3-Oxotetradecanoyl-[acyl-carrier protein] [chloroplast] + acyl carrier protein [chloroplast] + CO2 [chloroplast]
   Genes: Q6UKY5 and A0A2K3DAB3

35. 3-oxoacyl-[acyl-carrier-protein] reductase (n-C14:0) (arm)
   3-Oxotetradecanoyl-[acyl-carrier protein] + H+ + NADPH → pmet_3OAR140  (chloroplast)
   Genes: (Q6UKY5 and A0A2K3CQF4) or (Q6UKY5 and Q84X75) or (Q6UKY5 and A8JBX4) or (Q6UKY5 and A8HN44)

36. 3-oxoacyl-[acyl-carrier-protein] reductase (n-C14:0) (No1)
   7.1408e-08 prot_A0A2K3CQF4 [cytosol] + 7.1408e-08 prot_Q6UKY5 [cytosol] + pmet_3OAR140 [chloroplast] → (R)-3-Hydroxytetradecanoyl-[acyl-carrier protein] [chloroplast] + NADP+ [chloroplast]
   Genes: Q6UKY5 and A0A2K3CQF4

37. 3-hydroxyacyl-[acyl-carrier-protein] dehydratase (n-C14:0) (No1)
   (R)-3-Hydroxytetradecanoyl-[acyl-carrier protein] [chloroplast] + 7.1408e-08 prot_A0A2K3CQF4 [cytosol] + 7.1408e-08 prot_Q6UKY5 [cytosol] → H2O [chloroplast] + trans-Tetradec-2-enoyl-[acyl-carrier protein] [chloroplast]
   Genes: Q6UKY5 and A0A2K3CQF4

38. enoyl-[acyl-carrier-protein] reductase (NADH) (n-C14:0) (arm)
   H+ + NADH + trans-Tetradec-2-enoyl-[acyl-carrier protein] → pmet_EAR140x  (chloroplast)
   Genes: (Q6UKY5 and A0A2K3CQF4) or (Q6UKY5 and A0A2K3DQI2)

39. enoyl-[acyl-carrier-protein] reductase (NADH) (n-C14:0) (No1)
   7.1408e-08 prot_A0A2K3CQF4 [cytosol] + 7.1408e-08 prot_Q6UKY5 [cytosol] + pmet_EAR140x [chloroplast] → Myristoyl-ACP (n-C14:0ACP) [chloroplast] + NAD+ [chloroplast]
   Genes: Q6UKY5 and A0A2K3CQF4

40. 3-oxoacyl-[acyl-carrier-protein] synthase (n-C16:0) (arm)
   Malonyl-[acyl-carrier protein] + Myristoyl-ACP (n-C14:0ACP) → pmet_3OAS160  (chloroplast)
   Genes: (Q6UKY5 and A0A2K3DAB3) or (Q6UKY5 and A0A2K3CQF4) or (Q6UKY5 and A0A2K3DTB8) or (Q6UKY5 and A8JCK1) or (Q6UKY5 and A0A2K3D7U3)

41. 3-oxoacyl-[acyl-carrier-protein] synthase (n-C16:0) (No1)
   0.0034722 prot_A0A2K3DAB3 [cytosol] + 0.0034722 prot_Q6UKY5 [cytosol] + pmet_3OAS160 [chloroplast] → 3-Oxohexadecanoyl-[acyl-carrier protein] [chloroplast] + acyl carrier protein [chloroplast] + CO2 [chloroplast]
   Genes: Q6UKY5 and A0A2K3DAB3

42. 3-oxoacyl-[acyl-carrier-protein] reductase (n-C16:0) (arm)
   3-Oxohexadecanoyl-[acyl-carrier protein] + H+ + NADPH → pmet_3OAR160  (chloroplast)
   Genes: (Q6UKY5 and A0A2K3CQF4) or (Q6UKY5 and Q84X75) or (Q6UKY5 and A8JBX4) or (Q6UKY5 and A8HN44)

43. 3-oxoacyl-[acyl-carrier-protein] reductase (n-C16:0) (No1)
   7.1408e-08 prot_A0A2K3CQF4 [cytosol] + 7.1408e-08 prot_Q6UKY5 [cytosol] + pmet_3OAR160 [chloroplast] → R-3-hydroxypalmitoyl-[acyl-carrier protein] [chloroplast] + NADP+ [chloroplast]
   Genes: Q6UKY5 and A0A2K3CQF4

44. 3-hydroxyacyl-[acyl-carrier-protein] dehydratase (n-C16:0) (No1)
   R-3-hydroxypalmitoyl-[acyl-carrier protein] [chloroplast] + 7.1408e-08 prot_A0A2K3CQF4 [cytosol] + 7.1408e-08 prot_Q6UKY5 [cytosol] → H2O [chloroplast] + trans-Hexadec-2-enoyl-[acyl-carrier protein] [chloroplast]
   Genes: Q6UKY5 and A0A2K3CQF4

45. enoyl-[acyl-carrier-protein] reductase (NADH) (n-C16:0) (arm)
   H+ + NADH + trans-Hexadec-2-enoyl-[acyl-carrier protein] → pmet_EAR160x  (chloroplast)
   Genes: (Q6UKY5 and A0A2K3CQF4) or (Q6UKY5 and A0A2K3DQI2)

46. enoyl-[acyl-carrier-protein] reductase (NADH) (n-C16:0) (No1)
   7.1408e-08 prot_A0A2K3CQF4 [cytosol] + 7.1408e-08 prot_Q6UKY5 [cytosol] + pmet_EAR160x [chloroplast] → NAD+ [chloroplast] + Palmitoyl-ACP (n-C16:0ACP) [chloroplast]
   Genes: Q6UKY5 and A0A2K3CQF4

47. 3-oxoacyl-[acyl-carrier-protein] synthase (n-C18:0) (arm)
   Malonyl-[acyl-carrier protein] + Palmitoyl-ACP (n-C16:0ACP) → pmet_3OAS180  (chloroplast)
   Genes: (Q6UKY5 and A0A2K3DAB3) or (Q6UKY5 and A0A2K3CQF4) or (Q6UKY5 and A0A2K3DTB8) or (Q6UKY5 and A8JCK1) or (Q6UKY5 and A0A2K3D7U3)

48. 3-oxoacyl-[acyl-carrier-protein] synthase (n-C18:0) (No1)
   0.0034722 prot_A0A2K3DAB3 [cytosol] + 0.0034722 prot_Q6UKY5 [cytosol] + pmet_3OAS180 [chloroplast] → 3-Oxooctadecanoyl-[acyl-carrier protein] [chloroplast] + acyl carrier protein [chloroplast] + CO2 [chloroplast]
   Genes: Q6UKY5 and A0A2K3DAB3

49. 3-oxoacyl-[acyl-carrier-protein] reductase (n-C18:0) (arm)
   3-Oxooctadecanoyl-[acyl-carrier protein] + H+ + NADPH → pmet_3OAR180  (chloroplast)
   Genes: (Q6UKY5 and A0A2K3CQF4) or (Q6UKY5 and Q84X75) or (Q6UKY5 and A8JBX4) or (Q6UKY5 and A8HN44)

50. 3-oxoacyl-[acyl-carrier-protein] reductase (n-C18:0) (No1)
   7.1408e-08 prot_A0A2K3CQF4 [cytosol] + 7.1408e-08 prot_Q6UKY5 [cytosol] + pmet_3OAR180 [chloroplast] → (R)-3-Hydroxyoctadecanoyl-[acyl-carrier protein] [chloroplast] + NADP+ [chloroplast]
   Genes: Q6UKY5 and A0A2K3CQF4

51. 3-hydroxyacyl-[acyl-carrier-protein] dehydratase (n-C18:0) (No1)
   (R)-3-Hydroxyoctadecanoyl-[acyl-carrier protein] [chloroplast] + 7.1408e-08 prot_A0A2K3CQF4 [cytosol] + 7.1408e-08 prot_Q6UKY5 [cytosol] → H2O [chloroplast] + trans-octadec-2-enoyl-[acyl-carrier protein] [chloroplast]
   Genes: Q6UKY5 and A0A2K3CQF4

52. enoyl-[acyl-carrier-protein] reductase (NADH) (n-C18:0) (arm)
   H+ + NADH + trans-octadec-2-enoyl-[acyl-carrier protein] → pmet_EAR180x  (chloroplast)
   Genes: (Q6UKY5 and A0A2K3CQF4) or (Q6UKY5 and A0A2K3DQI2)

53. enoyl-[acyl-carrier-protein] reductase (NADH) (n-C18:0) (No1)
   7.1408e-08 prot_A0A2K3CQF4 [cytosol] + 7.1408e-08 prot_Q6UKY5 [cytosol] + pmet_EAR180x [chloroplast] → NAD+ [chloroplast] + Octadecanoyl-ACP (n-C18:0ACP) [chloroplast]
   Genes: Q6UKY5 and A0A2K3CQF4

54. stearoyl-[acyl-carrier-protein] delta9-desaturase ((9Z)-n-C18:1) (arm)
   Oxidized ferredoxin + 4 NADPH + O2 + Octadecanoyl-ACP (n-C18:0ACP) → pmet_ACP1819ZD9DS  (chloroplast)
   Genes: (Q6UKY5 and A8IQB8 and A0A2K3CTD8) or (Q6UKY5 and A0A2K3CYP5 and A0A2K3CTD8) or (Q6UKY5 and A8IQB8 and Q2HZ22) or (Q6UKY5 and A0A2K3CYP5 and Q2HZ22) or (Q6UKY5 and A8IQB8 and Q2HZ21) or (Q6UKY5 and A0A2K3CYP5 and Q2HZ21) or (Q6UKY5 and A8IQB8 and Q2HZ24) or (Q6UKY5 and A0A2K3CYP5 and Q2HZ24) or (Q6UKY5 and A8IQB8 and Q2HZ23) or (Q6UKY5 and A0A2K3CYP5 and Q2HZ23)

55. stearoyl-[acyl-carrier-protein] delta9-desaturase ((9Z)-n-C18:1) (No1)
   0.00034 prot_Q6UKY5 [cytosol] + 0.00034 prot_A8IQB8 [cytosol] + pmet_ACP1819ZD9DS [chloroplast] → Reduced ferredoxin [chloroplast] + 2 H2O [chloroplast] + 4 NADP+ [chloroplast] + cis-octadec-9-enoyl-[acyl-carrier protein] ((9Z)-n-C18:1) [chloroplast]
   Genes: Q6UKY5 and A8IQB8

56. oleoyl-[acyl-carrier-protein] hydrolase ((9Z)-n-C18:1) (arm)
   H2O + cis-octadec-9-enoyl-[acyl-carrier protein] ((9Z)-n-C18:1) → pmet_FA1819ZACPH  (chloroplast)
   Genes: (Q6UKY5 and A8HY17) or (Q6UKY5 and A0A2K3DDP2)

57. oleoyl-[acyl-carrier-protein] hydrolase ((9Z)-n-C18:1) (No1)
   7.0681e-08 prot_Q6UKY5 [cytosol] + 7.0681e-08 prot_A8HY17 [cytosol] + pmet_FA1819ZACPH [chloroplast] → acyl carrier protein [chloroplast] + H+ [chloroplast] + octadecenoate (18:1(9Z)) [chloroplast]
   Genes: Q6UKY5 and A8HY17

58. malonyl-CoA:[acyl-carrier-protein] S-malonyltransferase (arm)
   acyl carrier protein + Malonyl-CoA → pmet_MCOATA  (chloroplast)
   Genes: (Q6UKY5 and A0A2K3CY26) or (Q6UKY5 and A0A2K3CQF4) or (Q6UKY5 and A0A2K3E123)

59. malonyl-CoA:[acyl-carrier-protein] S-malonyltransferase (No1)
   2.7778e-06 prot_Q6UKY5 [cytosol] + pmet_MCOATA [chloroplast] + 2.7778e-06 prot_A0A2K3CY26 [cytosol] → CoA [chloroplast] + Malonyl-[acyl-carrier protein] [chloroplast]
   Genes: Q6UKY5 and A0A2K3CY26

60. 3-oxoacyl-[acyl-carrier-protein] synthase ((11Z)-n-C18:1) (arm)
   H+ + cis-hexadec-9-enoyl-[acyl-carrier protein] ((9Z)-n-C16:1) + Malonyl-[acyl-carrier protein] → pmet_3OAS181  (chloroplast)
   Genes: (Q6UKY5 and A0A2K3DAB3) or (Q6UKY5 and A0A2K3CQF4) or (Q6UKY5 and A0A2K3DTB8) or (Q6UKY5 and A8JCK1) or (Q6UKY5 and A0A2K3D7U3)

61. 3-oxoacyl-[acyl-carrier-protein] synthase ((11Z)-n-C18:1) (No1)
   0.0034722 prot_A0A2K3DAB3 [cytosol] + 0.0034722 prot_Q6UKY5 [cytosol] + pmet_3OAS181 [chloroplast] → 3-oxo-cis-vacc-11-enoyl-[acyl-carrier protein] [chloroplast] + acyl carrier protein [chloroplast] + CO2 [chloroplast]
   Genes: Q6UKY5 and A0A2K3DAB3

62. 3-oxoacyl-[acyl-carrier-protein] reductase ((11Z)-n-C18:1) (arm)
   3-oxo-cis-vacc-11-enoyl-[acyl-carrier protein] + NADPH → pmet_3OAR181  (chloroplast)
   Genes: (Q6UKY5 and A0A2K3CQF4) or (Q6UKY5 and Q84X75) or (Q6UKY5 and A8JBX4) or (Q6UKY5 and A8HN44)

63. 3-oxoacyl-[acyl-carrier-protein] reductase ((11Z)-n-C18:1) (No1)
   7.1408e-08 prot_A0A2K3CQF4 [cytosol] + 7.1408e-08 prot_Q6UKY5 [cytosol] + pmet_3OAR181 [chloroplast] → (R)-3-hydroxy-cis-vacc-11-enoyl-[acyl-carrier protein] [chloroplast] + NADP+ [chloroplast]
   Genes: Q6UKY5 and A0A2K3CQF4

64. 3-hydroxyacyl-[acyl-carrier-protein] dehydratase ((11Z)-n-C18:1) (No1)
   (R)-3-hydroxy-cis-vacc-11-enoyl-[acyl-carrier protein] [chloroplast] + 7.1408e-08 prot_A0A2K3CQF4 [cytosol] + 7.1408e-08 prot_Q6UKY5 [cytosol] → H2O [chloroplast] + trans-3-cis-11-vacceoyl-[acyl-carrier protein] [chloroplast]
   Genes: Q6UKY5 and A0A2K3CQF4

65. enoyl-[acyl-carrier-protein] reductase (NADH) ((11Z)-n-C18:1) (arm)
   H+ + NADH + trans-3-cis-11-vacceoyl-[acyl-carrier protein] → pmet_EAR181x  (chloroplast)
   Genes: (Q6UKY5 and A0A2K3CQF4) or (Q6UKY5 and A0A2K3DQI2)

66. enoyl-[acyl-carrier-protein] reductase (NADH) ((11Z)-n-C18:1) (No1)
   7.1408e-08 prot_A0A2K3CQF4 [cytosol] + 7.1408e-08 prot_Q6UKY5 [cytosol] + pmet_EAR181x [chloroplast] → NAD+ [chloroplast] + cis-octadec-11-enoyl-[acyl-carrier protein] ((11Z)-n-C18:1) [chloroplast]
   Genes: Q6UKY5 and A0A2K3CQF4

67. oleoyl-[acyl-carrier-protein] hydrolase ((11Z)-n-C18:1) (arm)
   H2O + cis-octadec-11-enoyl-[acyl-carrier protein] ((11Z)-n-C18:1) → pmet_FA181ACPHi  (chloroplast)
   Genes: (Q6UKY5 and A8HY17) or (Q6UKY5 and A0A2K3DDP2)

68. oleoyl-[acyl-carrier-protein] hydrolase ((11Z)-n-C18:1) (No1)
   7.0681e-08 prot_Q6UKY5 [cytosol] + 7.0681e-08 prot_A8HY17 [cytosol] + pmet_FA181ACPHi [chloroplast] → acyl carrier protein [chloroplast] + H+ [chloroplast] + octadecenoate (18:1(11Z)) [chloroplast]
   Genes: Q6UKY5 and A8HY17

69. beta-ketoacyl-acyl-carrier-protein synthase III (arm)
   Acetyl-CoA + acyl carrier protein → pmet_ACOATA  (chloroplast)
   Genes: (Q6UKY5 and A0A2K3CQF4) or (Q6UKY5 and A0A2K3DTB8)

70. beta-ketoacyl-acyl-carrier-protein synthase III (No1)
   7.1408e-08 prot_A0A2K3CQF4 [cytosol] + 7.1408e-08 prot_Q6UKY5 [cytosol] + pmet_ACOATA [chloroplast] → Acetyl-ACP [chloroplast] + CoA [chloroplast]
   Genes: Q6UKY5 and A0A2K3CQF4

71. beta-ketoacyl-ACP synthase (arm)
   Acetyl-ACP + Malonyl-[acyl-carrier protein] → pmet_KAS14  (chloroplast)
   Genes: (Q6UKY5 and A0A2K3DAB3) or (Q6UKY5 and A0A2K3CQF4) or (Q6UKY5 and A0A2K3DTB8) or (Q6UKY5 and A8JCK1) or (Q6UKY5 and A0A2K3D7U3)

72. beta-ketoacyl-ACP synthase (No1)
   0.0034722 prot_A0A2K3DAB3 [cytosol] + 0.0034722 prot_Q6UKY5 [cytosol] + pmet_KAS14 [chloroplast] → acyl carrier protein [chloroplast] + Acetoacetyl-ACP [chloroplast] + CO2 [chloroplast]
   Genes: Q6UKY5 and A0A2K3DAB3

73. 3-oxoacyl-[acyl-carrier-protein] reductase (n-C4:0) (arm)
   Acetoacetyl-ACP + H+ + NADPH → pmet_3OAR40  (chloroplast)
   Genes: (Q6UKY5 and A0A2K3CQF4) or (Q6UKY5 and Q84X75) or (Q6UKY5 and A8JBX4) or (Q6UKY5 and A8HN44)

74. 3-oxoacyl-[acyl-carrier-protein] reductase (n-C4:0) (No1)
   7.1408e-08 prot_A0A2K3CQF4 [cytosol] + 7.1408e-08 prot_Q6UKY5 [cytosol] + pmet_3OAR40 [chloroplast] → (R)-3-Hydroxybutanoyl-[acyl-carrier protein] [chloroplast] + NADP+ [chloroplast]
   Genes: Q6UKY5 and A0A2K3CQF4

75. 3-hydroxyacyl-[acyl-carrier-protein] dehydratase (n-C4:0) (No1)
   (R)-3-Hydroxybutanoyl-[acyl-carrier protein] [chloroplast] + 7.1408e-08 prot_A0A2K3CQF4 [cytosol] + 7.1408e-08 prot_Q6UKY5 [cytosol] → But-2-enoyl-[acyl-carrier protein] [chloroplast] + H2O [chloroplast]
   Genes: Q6UKY5 and A0A2K3CQF4

76. enoyl-[acyl-carrier-protein] reductase (NADH) (n-C4:0) (arm)
   But-2-enoyl-[acyl-carrier protein] + H+ + NADH → pmet_EAR40x  (chloroplast)
   Genes: (Q6UKY5 and A0A2K3CQF4) or (Q6UKY5 and A0A2K3DQI2)

77. enoyl-[acyl-carrier-protein] reductase (NADH) (n-C4:0) (No1)
   7.1408e-08 prot_A0A2K3CQF4 [cytosol] + 7.1408e-08 prot_Q6UKY5 [cytosol] + pmet_EAR40x [chloroplast] → Butyryl-ACP (n-C4:0ACP) [chloroplast] + NAD+ [chloroplast]
   Genes: Q6UKY5 and A0A2K3CQF4

78. enoyl-[acyl-carrier-protein] reductase (NADH) (n-C4:0) (No2)
   7.1408e-08 prot_Q6UKY5 [cytosol] + 7.1408e-08 prot_A0A2K3DQI2 [cytosol] + pmet_EAR40x [chloroplast] → Butyryl-ACP (n-C4:0ACP) [chloroplast] + NAD+ [chloroplast]
   Genes: Q6UKY5 and A0A2K3DQI2

79. 3-hydroxyacyl-[acyl-carrier-protein] dehydratase (n-C4:0) (reversible) (No1)
   But-2-enoyl-[acyl-carrier protein] [chloroplast] + H2O [chloroplast] + 7.1408e-08 prot_A0A2K3CQF4 [cytosol] + 7.1408e-08 prot_Q6UKY5 [cytosol] → (R)-3-Hydroxybutanoyl-[acyl-carrier protein] [chloroplast]
   Genes: Q6UKY5 and A0A2K3CQF4

80. 3-oxoacyl-[acyl-carrier-protein] reductase (n-C4:0) (reversible) (arm)
   (R)-3-Hydroxybutanoyl-[acyl-carrier protein] + NADP+ → pmet_3OAR40_REV  (chloroplast)
   Genes: (Q6UKY5 and A0A2K3CQF4) or (Q6UKY5 and Q84X75) or (Q6UKY5 and A8JBX4) or (Q6UKY5 and A8HN44)

81. 3-oxoacyl-[acyl-carrier-protein] reductase (n-C4:0) (reversible) (No1)
   7.1408e-08 prot_A0A2K3CQF4 [cytosol] + 7.1408e-08 prot_Q6UKY5 [cytosol] + pmet_3OAR40_REV [chloroplast] → Acetoacetyl-ACP [chloroplast] + H+ [chloroplast] + NADPH [chloroplast]
   Genes: Q6UKY5 and A0A2K3CQF4

82. 3-oxoacyl-[acyl-carrier-protein] reductase (n-C4:0) (reversible) (No2)
   8.0585e-07 prot_Q84X75 [cytosol] + 8.0585e-07 prot_Q6UKY5 [cytosol] + pmet_3OAR40_REV [chloroplast] → Acetoacetyl-ACP [chloroplast] + H+ [chloroplast] + NADPH [chloroplast]
   Genes: Q6UKY5 and Q84X75

83. 3-oxoacyl-[acyl-carrier-protein] reductase (n-C4:0) (reversible) (No3)
   7.1408e-08 prot_A8JBX4 [cytosol] + 7.1408e-08 prot_Q6UKY5 [cytosol] + pmet_3OAR40_REV [chloroplast] → Acetoacetyl-ACP [chloroplast] + H+ [chloroplast] + NADPH [chloroplast]
   Genes: Q6UKY5 and A8JBX4

84. 3-oxoacyl-[acyl-carrier-protein] reductase (n-C4:0) (reversible) (No4)
   7.1408e-08 prot_A8HN44 [cytosol] + 7.1408e-08 prot_Q6UKY5 [cytosol] + pmet_3OAR40_REV [chloroplast] → Acetoacetyl-ACP [chloroplast] + H+ [chloroplast] + NADPH [chloroplast]
   Genes: Q6UKY5 and A8HN44

85. 3-oxoacyl-[acyl-carrier-protein] reductase (n-C4:0) (No2)
   8.0585e-07 prot_Q84X75 [cytosol] + 8.0585e-07 prot_Q6UKY5 [cytosol] + pmet_3OAR40 [chloroplast] → (R)-3-Hydroxybutanoyl-[acyl-carrier protein] [chloroplast] + NADP+ [chloroplast]
   Genes: Q6UKY5 and Q84X75

86. 3-oxoacyl-[acyl-carrier-protein] reductase (n-C4:0) (No3)
   7.1408e-08 prot_A8JBX4 [cytosol] + 7.1408e-08 prot_Q6UKY5 [cytosol] + pmet_3OAR40 [chloroplast] → (R)-3-Hydroxybutanoyl-[acyl-carrier protein] [chloroplast] + NADP+ [chloroplast]
   Genes: Q6UKY5 and A8JBX4

87. 3-oxoacyl-[acyl-carrier-protein] reductase (n-C4:0) (No4)
   7.1408e-08 prot_A8HN44 [cytosol] + 7.1408e-08 prot_Q6UKY5 [cytosol] + pmet_3OAR40 [chloroplast] → (R)-3-Hydroxybutanoyl-[acyl-carrier protein] [chloroplast] + NADP+ [chloroplast]
   Genes: Q6UKY5 and A8HN44

88. beta-ketoacyl-ACP synthase (No2)
   0.0034722 prot_A0A2K3CQF4 [cytosol] + 0.0034722 prot_Q6UKY5 [cytosol] + pmet_KAS14 [chloroplast] → acyl carrier protein [chloroplast] + Acetoacetyl-ACP [chloroplast] + CO2 [chloroplast]
   Genes: Q6UKY5 and A0A2K3CQF4

89. beta-ketoacyl-ACP synthase (No3)
   0.0034722 prot_A0A2K3DTB8 [cytosol] + 0.0034722 prot_Q6UKY5 [cytosol] + pmet_KAS14 [chloroplast] → acyl carrier protein [chloroplast] + Acetoacetyl-ACP [chloroplast] + CO2 [chloroplast]
   Genes: Q6UKY5 and A0A2K3DTB8

90. beta-ketoacyl-ACP synthase (No4)
   0.0034722 prot_A8JCK1 [cytosol] + 0.0034722 prot_Q6UKY5 [cytosol] + pmet_KAS14 [chloroplast] → acyl carrier protein [chloroplast] + Acetoacetyl-ACP [chloroplast] + CO2 [chloroplast]
   Genes: Q6UKY5 and A8JCK1

91. beta-ketoacyl-ACP synthase (No5)
   0.0034722 prot_A0A2K3D7U3 [cytosol] + 0.0034722 prot_Q6UKY5 [cytosol] + pmet_KAS14 [chloroplast] → acyl carrier protein [chloroplast] + Acetoacetyl-ACP [chloroplast] + CO2 [chloroplast]
   Genes: Q6UKY5 and A0A2K3D7U3

92. beta-ketoacyl-acyl-carrier-protein synthase III (No2)
   7.1408e-08 prot_A0A2K3DTB8 [cytosol] + 7.1408e-08 prot_Q6UKY5 [cytosol] + pmet_ACOATA [chloroplast] → Acetyl-ACP [chloroplast] + CoA [chloroplast]
   Genes: Q6UKY5 and A0A2K3DTB8

93. oleoyl-[acyl-carrier-protein] hydrolase ((11Z)-n-C18:1) (No2)
   7.0681e-08 prot_Q6UKY5 [cytosol] + 7.0681e-08 prot_A0A2K3DDP2 [cytosol] + pmet_FA181ACPHi [chloroplast] → acyl carrier protein [chloroplast] + H+ [chloroplast] + octadecenoate (18:1(11Z)) [chloroplast]
   Genes: Q6UKY5 and A0A2K3DDP2

94. enoyl-[acyl-carrier-protein] reductase (NADH) ((11Z)-n-C18:1) (No2)
   7.1408e-08 prot_Q6UKY5 [cytosol] + 7.1408e-08 prot_A0A2K3DQI2 [cytosol] + pmet_EAR181x [chloroplast] → NAD+ [chloroplast] + cis-octadec-11-enoyl-[acyl-carrier protein] ((11Z)-n-C18:1) [chloroplast]
   Genes: Q6UKY5 and A0A2K3DQI2

95. enoyl-[acyl-carrier-protein] reductase (NADPH) ((11Z)-n-C18:1) (arm)
   H+ + NADPH + trans-3-cis-11-vacceoyl-[acyl-carrier protein] → pmet_EAR181y  (chloroplast)
   Genes: (Q6UKY5 and A0A2K3E708) or (Q6UKY5 and A0A2K3CQF4)

96. enoyl-[acyl-carrier-protein] reductase (NADPH) ((11Z)-n-C18:1) (No1)
   7.1408e-08 prot_Q6UKY5 [cytosol] + 7.1408e-08 prot_A0A2K3E708 [cytosol] + pmet_EAR181y [chloroplast] → NADP+ [chloroplast] + cis-octadec-11-enoyl-[acyl-carrier protein] ((11Z)-n-C18:1) [chloroplast]
   Genes: Q6UKY5 and A0A2K3E708

97. enoyl-[acyl-carrier-protein] reductase (NADPH) ((11Z)-n-C18:1) (No2)
   7.1408e-08 prot_A0A2K3CQF4 [cytosol] + 7.1408e-08 prot_Q6UKY5 [cytosol] + pmet_EAR181y [chloroplast] → NADP+ [chloroplast] + cis-octadec-11-enoyl-[acyl-carrier protein] ((11Z)-n-C18:1) [chloroplast]
   Genes: Q6UKY5 and A0A2K3CQF4

98. 3-oxoacyl-[acyl-carrier-protein] reductase ((11Z)-n-C18:1) (No2)
   8.0585e-07 prot_Q84X75 [cytosol] + 8.0585e-07 prot_Q6UKY5 [cytosol] + pmet_3OAR181 [chloroplast] → (R)-3-hydroxy-cis-vacc-11-enoyl-[acyl-carrier protein] [chloroplast] + NADP+ [chloroplast]
   Genes: Q6UKY5 and Q84X75

99. 3-oxoacyl-[acyl-carrier-protein] reductase ((11Z)-n-C18:1) (No3)
   7.1408e-08 prot_A8JBX4 [cytosol] + 7.1408e-08 prot_Q6UKY5 [cytosol] + pmet_3OAR181 [chloroplast] → (R)-3-hydroxy-cis-vacc-11-enoyl-[acyl-carrier protein] [chloroplast] + NADP+ [chloroplast]
   Genes: Q6UKY5 and A8JBX4

100. 3-oxoacyl-[acyl-carrier-protein] reductase ((11Z)-n-C18:1) (No4)
   7.1408e-08 prot_A8HN44 [cytosol] + 7.1408e-08 prot_Q6UKY5 [cytosol] + pmet_3OAR181 [chloroplast] → (R)-3-hydroxy-cis-vacc-11-enoyl-[acyl-carrier protein] [chloroplast] + NADP+ [chloroplast]
   Genes: Q6UKY5 and A8HN44

101. 3-oxoacyl-[acyl-carrier-protein] synthase ((11Z)-n-C18:1) (No2)
   0.0034722 prot_A0A2K3CQF4 [cytosol] + 0.0034722 prot_Q6UKY5 [cytosol] + pmet_3OAS181 [chloroplast] → 3-oxo-cis-vacc-11-enoyl-[acyl-carrier protein] [chloroplast] + acyl carrier protein [chloroplast] + CO2 [chloroplast]
   Genes: Q6UKY5 and A0A2K3CQF4

102. 3-oxoacyl-[acyl-carrier-protein] synthase ((11Z)-n-C18:1) (No3)
   0.0034722 prot_A0A2K3DTB8 [cytosol] + 0.0034722 prot_Q6UKY5 [cytosol] + pmet_3OAS181 [chloroplast] → 3-oxo-cis-vacc-11-enoyl-[acyl-carrier protein] [chloroplast] + acyl carrier protein [chloroplast] + CO2 [chloroplast]
   Genes: Q6UKY5 and A0A2K3DTB8

103. 3-oxoacyl-[acyl-carrier-protein] synthase ((11Z)-n-C18:1) (No4)
   0.0034722 prot_A8JCK1 [cytosol] + 0.0034722 prot_Q6UKY5 [cytosol] + pmet_3OAS181 [chloroplast] → 3-oxo-cis-vacc-11-enoyl-[acyl-carrier protein] [chloroplast] + acyl carrier protein [chloroplast] + CO2 [chloroplast]
   Genes: Q6UKY5 and A8JCK1

104. 3-oxoacyl-[acyl-carrier-protein] synthase ((11Z)-n-C18:1) (No5)
   0.0034722 prot_A0A2K3D7U3 [cytosol] + 0.0034722 prot_Q6UKY5 [cytosol] + pmet_3OAS181 [chloroplast] → 3-oxo-cis-vacc-11-enoyl-[acyl-carrier protein] [chloroplast] + acyl carrier protein [chloroplast] + CO2 [chloroplast]
   Genes: Q6UKY5 and A0A2K3D7U3

105. malonyl-CoA:[acyl-carrier-protein] S-malonyltransferase (reversible) (arm)
   CoA + Malonyl-[acyl-carrier protein] → pmet_MCOATA_REV  (chloroplast)
   Genes: (Q6UKY5 and A0A2K3CY26) or (Q6UKY5 and A0A2K3CQF4) or (Q6UKY5 and A0A2K3E123)

Subsystem: Fatty acid biosynthesis